One subsystem of etl2_transposed_filled_constrained (YahyaFarooqi/AntiGEM), a genome-scale metabolic model of Bacillus subtilis subsp. subtilis str. 168: 15 reactions and 14 genes.
The model file names no subsystems; reactions are grouped by the subsystem or pathway that their identifiers have in BiGG, VMH, KEGG or MetaCyc, so a group may be only a fragment of its pathway.

- 2 Isobutyryl-CoA + O2 => 2 2-Methylprop-2-enoyl-CoA + 2 H2O in the cytosol. Acyl CoA dehydrogenase  isobutyryl CoA (EC 1.3.99.2), encoded by ydbM or ldeJ or fadE.
- (R)-2,3-Dihydroxy-3-methylbutanoate => 3-Methyl-2-oxobutanoate + H2O in the cytosol. Dihydroxy-acid dehydratase (2,3-dihydroxy-3-methylbutanoate) (EC 4.2.1.9), encoded by ilvD.
- 3-Methyl-2-oxobutanoate + Acetyl-CoA + H2O => 3-Carboxy-3-hydroxy-4-methylpentanoate + CoA + H+ in the cytosol. 2-isopropylmalate synthase (EC 2.3.3.13), encoded by leuA.
- 2-Isopropylmaleate + H2O <=> 3-Carboxy-3-hydroxy-4-methylpentanoate in the cytosol. 2-isopropylmalate hydratase (EC 4.2.1.33), encoded by leuC and leuD.
- 2-Oxoglutarate + L-Valine <=> 3-Methyl-2-oxobutanoate + L-Glutamate in the cytosol. Valine transaminase (EC 2.6.1.42, 2.6.1.6), encoded by ilvK or ilvE.
- 2-Oxoglutarate + L-Isoleucine <=> (S)-3-Methyl-2-oxopentanoate + L-Glutamate in the cytosol. Isoleucine transaminase (EC 2.6.1.42), encoded by ilvE or ilvK.
- 2-Oxoglutarate + L-Leucine <=> 4-Methyl-2-oxopentanoate + L-Glutamate in the cytosol. Leucine transaminase (EC 2.6.1.42, 2.6.1.6, 2.6.1.67), encoded by ilvK or ilvE.
- 3-Carboxy-2-hydroxy-4-methylpentanoate + NAD+ => 3-Carboxy-4-methyl-2-oxopentanoate + H+ + NADH in the cytosol. 3-isopropylmalate dehydrogenase (EC 1.1.1.85), encoded by leuB.
- 3-Carboxy-4-methyl-2-oxopentanoate + H+ => 4-Methyl-2-oxopentanoate + CO2 in the cytosol. 2-Oxo-4-methyl-3-carboxypentanoate decarboxylation (EC 1.1.1.85), no gene assigned.
- 3-Carboxy-2-hydroxy-4-methylpentanoate <=> 2-Isopropylmaleate + H2O in the cytosol. 3-isopropylmalate dehydratase (EC 4.2.1.33), encoded by leuC and leuD.
- (R)-2,3-Dihydroxy-3-methylbutanoate + NADP+ <=> (S)-2-Acetolactate + H+ + NADPH in the cytosol. Ketol-acid reductoisomerase (2,3-dihydroxy-3-methylbutanoate) (EC 1.1.1.86, 1.1.1.383), encoded by ilvC.
- H+ + 2 Pyruvate => (S)-2-Acetolactate + CO2 in the cytosol. Acetolactate synthase (EC 2.2.1.6), encoded by (ilvB and ilvH) or alsS.
- 2-Oxobutanoate + H+ + Pyruvate => (S)-2-Aceto-2-hydroxybutanoate + CO2 in the cytosol. 2-aceto-2-hydroxybutanoate synthase (EC 2.2.1.6), encoded by alsS or (ilvB and ilvH).
- (S)-2-Aceto-2-hydroxybutanoate + H+ + NADPH <=> (R)-2,3-Dihydroxy-3-methylpentanoate + NADP+ in the cytosol. Ketol-acid reductoisomerase (2-Acetolactate) (EC 1.1.1.86), encoded by ilvC.
- (R)-2,3-Dihydroxy-3-methylpentanoate => (S)-3-Methyl-2-oxopentanoate + H2O in the cytosol. Dihydroxy-acid dehydratase (2,3-dihydroxy-3-methylpentanoate) (EC 4.2.1.9), encoded by ilvD.

Subsystem: Valine, leucine, and isoleucine metabolism